Pyruvate metabolism in Bacteroides fragilis CL07T00C01
Subsystem of AGORA2 Bacteroides fragilis CL07T00C01, a genome-scale metabolic model of Bacteroides fragilis CL07T00C01, version 2.01. It holds 22 reactions and 33 genes.

reaction | equation | compartment | EC | gene rule | PMID
aldehyde dehydrogenase (aminoacetaldehyde, nad[c]) | Aminoacetaldehyde + H2O + NAD+ <=> Glycine + 2 H+ + NADH | cytosol | 1.2.1.3 | WP_032535266.1 or HMPREF1055_RS04575 | -
(R)-Acetoin racemase | (R)-Acetoin <=> (S)-Acetoin | cytosol | - | WP_005798369.1 or HMPREF1055_RS03765 | -
alcohol dehydrogenase (glycerol) | D-Glyceraldehyde + H+ + NADH <=> Glycerol + NAD+ | cytosol | 1.1.1.1 | WP_005793368.1 | -
S lactate acetaldehyde lyase formate forming | L-lactate => Acetaldehyde + Formate | cytosol | - | HMPREF1055_RS08725 | -
Lactaldehyde reductase (glycolaldehyde) | glycolaldehyde + H+ + NADH <=> 1,2-Ethanediol + NAD+ | cytosol | - | HMPREF1055_RS09440 or WP_005796784.1 | -
Malic Enzyme (NADP) | L-malate + NADP+ => CO2 + NADPH + Pyruvate | cytosol | 1.1.1.40 | HMPREF1055_RS05570 | -
2-Hydroxyethylenedicarboxylate carboxy-lyase (pyruvate-forming) | CO2 + Pyruvate <=> enol-Oxaloacetate + H+ | cytosol | - | WP_032496705.1 | -
2-Hydroxyethylenedicarboxylate hydro-lyase | enol-Oxaloacetate <=> Acetylenedicarboxylate + H2O | cytosol | - | WP_005787971.1 | -
acetylenedicarboxylate carboxy-lyase (pyruvate-forming) | Acetylenedicarboxylate + H2O + H+ <=> CO2 + Pyruvate | cytosol | - | WP_005787971.1 | -
D-Lactate Dehydrogenase | D-lactate + NAD+ <=> H+ + NADH + Pyruvate | cytosol | 1.1.1.28 | HMPREF1055_RS14890 or HMPREF1055_RS14890 | -
pyruvate formate lyase | CoA + Pyruvate => Acetyl-CoA + Formate | cytosol | 2.3.1.54 | (HMPREF1055_RS07050 or WP_005797468.1 or HMPREF1055_RS14345) or (HMPREF1055_RS07045 or HMPREF1055_RS14340) | -
Acetyl-CoA:carbon-dioxide ligase (ADP-forming) | Acetyl-CoA + Carboxybiotin-carboxyl-carrier protein => Holocarboxylase (biotin covalent bound to Lys residue of apoC) + Malonyl-CoA | cytosol | 6.4.1.2 | (HMPREF1055_RS05905 or HMPREF1055_RS15580) and (HMPREF1055_RS15580 or HMPREF1055_RS05905) | -
Pyruvate-flavodoxin oxidoreductase (EC 1.2.7.-) | Acetyl-CoA + CO2 + Reduced ferredoxin <=> CoA + Oxidized ferredoxin + H+ + Pyruvate | cytosol | 1.2.7.1 | HMPREF1055_RS01395 or WP_005789619.1 | -
pyruvate oxidase | H2O + Pyruvate + Ubiquinone-8 => Acetate + CO2 + Ubiquinol-8 | cytosol | 1.2.2.2 | HMPREF1055_RS01155 | -
acetate kinase | Acetate + ATP <=> Acetyl phosphate + ADP | cytosol | 2.7.2.1 | WP_005784326.1 or HMPREF1055_RS10380 | -
phosphotransacetylase | Acetyl-CoA + phosphate <=> Acetyl phosphate + CoA | cytosol | 2.3.1.8 | HMPREF1055_RS10375 or WP_005796541.1 | -
Methylglyoxal Synthase | Dihydroxyacetone phosphate => methylglyoxal + phosphate | cytosol | 4.2.3.3 | WP_005790931.1 or HMPREF1055_RS04205 | -
Lactoylglutathione Lyase | Reduced glutathione + methylglyoxal => (R)-S-lactoylglutathionate(1-) | cytosol | 4.4.1.5 | WP_005775533.1 or WP_005786184.1 or HMPREF1055_RS14855 | -
Hydroxyacylglutathione Hydrolase | H2O + (R)-S-lactoylglutathionate(1-) => Reduced glutathione + H+ + D-lactate | cytosol | 3.1.2.6 | HMPREF1055_RS11950 | -
D-Lactate dehydrogenase irreversible | 2 Ferricytochrome c + D-lactate => 2 Ferrocytochrome C + 2 H+ + Pyruvate | cytosol | 1.1.2.4, 1.1.2.5 | HMPREF1055_RS14890 | -
D-lactate dehydrogenase | D-lactate + Ubiquinone-8 => Pyruvate + Ubiquinol-8 | cytosol | 1.1.2.4 | HMPREF1055_RS14890 | -
phosphoenolpyruvate carboxylase | CO2 + H2O + Phosphoenolpyruvate => H+ + Oxaloacetate + phosphate | cytosol | 4.1.1.31 | HMPREF1055_RS18565 | -

Genes: WP_032496705.1, WP_032535266.1, HMPREF1055_RS04575, HMPREF1055_RS05905, HMPREF1055_RS15580, WP_005784326.1, HMPREF1055_RS10380, WP_005787971.1, WP_005798369.1, HMPREF1055_RS03765, WP_005793368.1, HMPREF1055_RS14890, HMPREF1055_RS11950, HMPREF1055_RS08725, HMPREF1055_RS09440, WP_005796784.1, WP_005775533.1, WP_005786184.1, HMPREF1055_RS14855, HMPREF1055_RS05570, WP_005790931.1, HMPREF1055_RS04205, HMPREF1055_RS07050, WP_005797468.1, HMPREF1055_RS14345, HMPREF1055_RS07045, HMPREF1055_RS14340, HMPREF1055_RS01395, WP_005789619.1, HMPREF1055_RS01155, HMPREF1055_RS18565, HMPREF1055_RS10375, WP_005796541.1